Cardiolipin Biosynthesis CL(22:5(7Z,10Z,13Z,16Z,19Z)/18:4(6Z,9Z,12Z,15Z)/20:5(5Z,8Z,11Z,14Z,17Z)/20:5(5Z,8Z,11Z,14Z,17Z)) (SMP0327496)

Organism: Mus musculus
Category: Metabolite Pathway / Metabolic

Description
Cardiolipin (CL) is an important component of the inner mitochondrial membrane where it constitutes about 20% of the total lipid composition. It is essential for the optimal function of numerous enzymes that are involved in mitochondrial energy metabolism (Wikipedia). Cardiolipin biosynthesis occurs mainly in the mitochondria, but there also exists an alternative synthesis route for CDP-diacylglycerol that takes place in the endoplasmic reticulum. This second route may supplement this pathway. All membrane-localized enzymes are coloured dark green in the image. First, dihydroxyacetone phosphate (or glycerone phosphate) from glycolysis is used by the cytosolic enzyme glycerol-3-phosphate dehydrogenase [NAD(+)] to synthesize sn-glycerol 3-phosphate. Second, the mitochondrial outer membrane enzyme glycerol-3-phosphate acyltransferase esterifies an acyl-group to the sn-1 position of sn-glycerol 3-phosphate to form 1-acyl-sn-glycerol 3-phosphate (lysophosphatidic acid or LPA). Third, the enzyme 1-acyl-sn-glycerol-3-phosphate acyltransferase converts LPA into phosphatidic acid (PA or 1,2-diacyl-sn-glycerol 3-phosphate) by esterifying an acyl-group to the sn-2 position of the glycerol backbone. PA is then transferred to the inner mitochondrial membrane to continue cardiolipin synthesis. Fourth, magnesium-dependent phosphatidate cytidylyltransferase catalyzes the conversion of PA into CDP-diacylglycerol. Fifth, CDP-diacylglycerol--glycerol-3-phosphate 3-phosphatidyltransferase synthesizes phosphatidylglycerophosphate (PGP). Sixth, phosphatidylglycerophosphatase and protein-tyrosine phosphatase dephosphorylates PGP to form phosphatidylglycerol (PG). Last, cardiolipin synthase catalyzes the synthesis of cardiolipin by transferring a phosphatidyl group from a second CDP-diacylglycerol to PG. It requires a divalent metal cation cofactor.

Proteins
Glycerol-3-phosphate dehydrogenase [NAD(+)], cytoplasmic (Gpd1, P13707); Glycerol-3-phosphate dehydrogenase [NAD(+)], cytoplasmic (Gpd1, Q5DTS5); 1-Acyl-sn-glycerol-3-phosphate acyltransferase epsilon (Agpat5, Q9D1E8); 1-acyl-sn-glycerol-3-phosphate acyltransferase epsilon (Agpat5, Q8CGN6); Phosphatidate cytidylyltransferase 2 (Cds2, Q99L43); Phosphatidate cytidylyltransferase 2 (Cds2, Q6NSU1); CDP-diacylglycerol--glycerol-3-phosphate 3-phosphatidyltransferase, mitochondrial (Pgs1, Q8BHF7); CDP-diacylglycerol--glycerol-3-phosphate 3-phosphatidyltransferase, mitochondrial (Pgs1, Q8R4R7); Phosphatidylglycerophosphatase and protein-tyrosine phosphatase 1 (Ptpmt1, Q66GT5); Phosphatidylglycerophosphatase and protein-tyrosine phosphatase 1 (Ptpmt1, Q9D622); Glycerol-3-phosphate acyltransferase; Cardiolipin synthase

Genes in the diagram
Gpam, Crls1

Metabolites
CDP-DG(20:5(5Z,8Z,11Z,14Z,17Z)/20:5(5Z,8Z,11Z,14Z,17Z)); Clupanodonoyl-CoA; Coenzyme A; Cytidine monophosphate; Cytidine triphosphate; Dihydroxyacetone phosphate; Glycerol 3-phosphate; Hydrogen Ion; LysoPA(22:5(7Z,10Z,13Z,16Z,19Z)/0:0); NAD; NADH; PA(22:5(7Z,10Z,13Z,16Z,19Z)/18:4(6Z,9Z,12Z,15Z)); PG(16:0/16:0); Phosphate; Pyrophosphate; Stearidonoyl-CoA; Water

Reactions among these elements
1. Dihydroxyacetone phosphate + NADH => Glycerol 3-phosphate + NAD; enzyme: Glycerol-3-phosphate dehydrogenase [NAD(+)], cytoplasmic (Gpd1)
2. Clupanodonoyl-CoA + Glycerol 3-phosphate => Coenzyme A + LysoPA(22:5(7Z,10Z,13Z,16Z,19Z)/0:0); enzyme: Glycerol-3-phosphate acyltransferase (Gpam)

References
PMID 3027100, PMID 3755721, PMID 3015943, PMID 1721057, PMID 16682971, PMID 16141072